A KEGG organism pathway
Organism: Lentibacillus sp. CBA3610 (Prokaryotes > Bacteria > Bacilli > Lentibacillus)
Derived from the reference map by orthology, which does not show that the pathway is active here.
Only part of this genome's gene assignments is listed here.

Reaction sequence 1 (genes listed for only part of it)
(1) Pyruvate => (S)-2-Acetolactate. (S)-2-Acetolactate + CO2 <=> 2 Pyruvate (R00226, EC 2.2.1.6). Catalysed by acetolactate synthase I/II/III large subunit: Len3610_20005; acetolactate synthase I/III small subunit: ilvN (Len3610_11175).
(2) (S)-2-Acetolactate <=> 3-Hydroxy-3-methyl-2-oxobutanoic acid (R05071, EC 1.1.1.86). Catalysed by ketol-acid reductoisomerase: ilvC (Len3610_11170).
(3) 3-Hydroxy-3-methyl-2-oxobutanoic acid => (R)-2,3-Dihydroxy-3-methylbutanoate. (R)-2,3-Dihydroxy-3-methylbutanoate + NADP+ <=> 3-Hydroxy-3-methyl-2-oxobutanoic acid + NADPH + H+ (R04440, EC 1.1.1.86). Catalysed by ketol-acid reductoisomerase: ilvC.
Alternative to steps 2-3: (S)-2-Acetolactate => (R)-2,3-Dihydroxy-3-methylbutanoate. (R)-2,3-Dihydroxy-3-methylbutanoate + NADP+ <=> (S)-2-Acetolactate + NADPH + H+ (R04439, EC 1.1.1.86). Catalysed by ketol-acid reductoisomerase: ilvC.
(4) (R)-2,3-Dihydroxy-3-methylbutanoate => 3-Methyl-2-oxobutanoic acid. (R)-2,3-Dihydroxy-3-methylbutanoate <=> 3-Methyl-2-oxobutanoic acid + H2O (R04441, EC 4.2.1.9). Catalysed by dihydroxy-acid dehydratase: ilvD (Len3610_11185).
(5) 3-Methyl-2-oxobutanoic acid <=> L-Valine. Reaction R01214.
(6) New starting compound: 2-Oxobutanoate => (S)-2-Aceto-2-hydroxybutanoate. Pyruvate + 2-Oxobutanoate <=> (S)-2-Aceto-2-hydroxybutanoate + CO2 (R08648, EC 2.2.1.6). Catalysed by acetolactate synthase I/II/III large subunit: Len3610_20005; acetolactate synthase I/III small subunit: ilvN.
(7) (S)-2-Aceto-2-hydroxybutanoate <=> (R)-3-Hydroxy-3-methyl-2-oxopentanoate (R05069, EC 1.1.1.86). Catalysed by ketol-acid reductoisomerase: ilvC.
(8) (R)-3-Hydroxy-3-methyl-2-oxopentanoate => (R)-2,3-Dihydroxy-3-methylpentanoate. (R)-2,3-Dihydroxy-3-methylpentanoate + NADP+ <=> (R)-3-Hydroxy-3-methyl-2-oxopentanoate + NADPH + H+ (R05068, EC 1.1.1.86). Catalysed by ketol-acid reductoisomerase: ilvC.
(9) (R)-2,3-Dihydroxy-3-methylpentanoate => (S)-3-Methyl-2-oxopentanoic acid. (R)-2,3-Dihydroxy-3-methylpentanoate <=> (S)-3-Methyl-2-oxopentanoic acid + H2O (R05070, EC 4.2.1.9). Catalysed by dihydroxy-acid dehydratase: ilvD.
(10) (S)-3-Methyl-2-oxopentanoic acid <=> L-Isoleucine. Reaction R02199.

Reaction sequence 2 (genes listed for only part of it)
(1) Oxaloacetate + Acetyl-CoA => Citrate. Citrate + CoA <=> Acetyl-CoA + H2O + Oxaloacetate (R00351, EC 2.3.3.5). Catalysed by 2-methylcitrate synthase: citZ (Len3610_08675).
(2) Citrate => Isocitrate. Citrate <=> cis-Aconitate + H2O (R01325, EC 4.2.1.3). Catalysed by aconitate hydratase A / 2-methylisocitrate dehydratase: acnA (Len3610_05405). Then: Isocitrate <=> cis-Aconitate + H2O (R01900, EC 4.2.1.3). Catalysed by aconitate hydratase A / 2-methylisocitrate dehydratase: acnA. Alternatively: Citrate <=> Isocitrate (R01324, EC 4.2.1.3). Catalysed by aconitate hydratase A / 2-methylisocitrate dehydratase: acnA.
(3) Isocitrate => 2-Oxoglutarate. Reaction R01899 then R00268 or R00267 or R00709.

Reaction sequence 3
(1) 3-Methyl-2-oxobutanoic acid + Acetyl-CoA => alpha-Isopropylmalate. alpha-Isopropylmalate + CoA <=> Acetyl-CoA + 3-Methyl-2-oxobutanoic acid + H2O (R01213, EC 2.3.3.13). Catalysed by 2-isopropylmalate synthase: Len3610_11165.
(2) alpha-Isopropylmalate => (2R,3S)-3-Isopropylmalate. alpha-Isopropylmalate <=> 2-Isopropylmaleate + H2O (R03968, EC 4.2.1.33). Catalysed by 3-isopropylmalate/(R)-2-methylmalate dehydratase large subunit: leuC (Len3610_11155); 3-isopropylmalate/(R)-2-methylmalate dehydratase small subunit: leuD (Len3610_11150). Then: (2R,3S)-3-Isopropylmalate <=> 2-Isopropylmaleate + H2O (R04001, EC 4.2.1.33). Catalysed by 3-isopropylmalate/(R)-2-methylmalate dehydratase large subunit: leuC; 3-isopropylmalate/(R)-2-methylmalate dehydratase small subunit: leuD.
(3) (2R,3S)-3-Isopropylmalate => 4-Methyl-2-oxopentanoate. (2R,3S)-3-Isopropylmalate + NAD+ <=> (2S)-2-Isopropyl-3-oxosuccinate + NADH + H+ (R04426, EC 1.1.1.85). Catalysed by 3-isopropylmalate dehydrogenase: leuB (Len3610_11160). Then: 4-Methyl-2-oxopentanoate + CO2 <=> (2S)-2-Isopropyl-3-oxosuccinate (R01652). Non-enzymatic.

Reaction sequence 4 (genes listed for only part of it)
(1) Pyruvate => (R)-2-Methylmalate. Reaction R07399.
(2) (R)-2-Methylmalate => 2-Methylmaleate. (R)-2-Methylmalate <=> 2-Methylmaleate + H2O (R03896, EC 4.2.1.35). Catalysed by 3-isopropylmalate/(R)-2-methylmalate dehydratase large subunit: leuC; 3-isopropylmalate/(R)-2-methylmalate dehydratase small subunit: leuD.
(3) 2-Methylmaleate => D-erythro-3-Methylmalate. 2-Methylmaleate + H2O <=> D-erythro-3-Methylmalate (R03898, EC 4.2.1.35). Catalysed by 3-isopropylmalate/(R)-2-methylmalate dehydratase large subunit: leuC; 3-isopropylmalate/(R)-2-methylmalate dehydratase small subunit: leuD.
(4) D-erythro-3-Methylmalate => 2-Oxobutanoate. 2-Oxobutanoate + CO2 + NADH + H+ <=> D-erythro-3-Methylmalate + NAD+ (R00994, EC 1.1.1.85). Catalysed by 3-isopropylmalate dehydrogenase: leuB.

Further reactions
4-Phospho-L-aspartate => L-Aspartate 4-semialdehyde. L-Aspartate 4-semialdehyde + Orthophosphate + NADP+ <=> 4-Phospho-L-aspartate + NADPH + H+ (R02291, EC 1.2.1.11). Catalysed by aspartate-semialdehyde dehydrogenase: asd (Len3610_05135).
L-Aspartate 4-semialdehyde => L-2,4-Diaminobutanoate. L-Glutamate + L-Aspartate 4-semialdehyde <=> 2-Oxoglutarate + L-2,4-Diaminobutanoate (R06977, EC 2.6.1.76). Catalysed by diaminobutyrate-2-oxoglutarate transaminase: ectB (Len3610_02540).
Links 2-Oxoglutarate + L-Phenylalanine and L-Glutamate + Phenylpyruvate. L-Phenylalanine + 2-Oxoglutarate <=> Phenylpyruvate + L-Glutamate (R00694, EC 2.6.1.1). Catalysed by aspartate aminotransferase: Len3610_05780.
Links 2-Oxoglutarate + L-Tyrosine and L-Glutamate + 3-(4-Hydroxyphenyl)pyruvate. L-Tyrosine + 2-Oxoglutarate <=> 3-(4-Hydroxyphenyl)pyruvate + L-Glutamate (R00734, EC 2.6.1.1). Catalysed by aspartate aminotransferase: Len3610_05780.
2-Oxoglutarate => Succinyl-CoA. 2-Oxoglutarate + CoA + NAD+ <=> Succinyl-CoA + CO2 + NADH + H+ (R08549, EC 1.2.1.105). Catalysed by dihydrolipoyl dehydrogenase: lpdA (Len3610_06380); 2-oxoglutarate dehydrogenase E2 component (dihydrolipoamide succinyltransferase): odhB (Len3610_01510).
2-Oxoadipate => Glutaryl-CoA. 2-Oxoadipate + CoA + NAD+ <=> Glutaryl-CoA + CO2 + NADH + H+ (R01933, EC 1.2.1.-). Catalysed by dihydrolipoyl dehydrogenase: lpdA; 2-oxoglutarate dehydrogenase E2 component (dihydrolipoamide succinyltransferase): odhB.
Pyruvate => Acetyl-CoA. Pyruvate + CoA + NAD+ <=> Acetyl-CoA + CO2 + NADH + H+ (R00209, EC 1.2.1.104). Catalysed by pyruvate dehydrogenase E1 component subunit alpha: pdhA (Len3610_04120); dihydrolipoyl dehydrogenase: lpdA.
3-Methyl-2-oxobutanoic acid => 2-Methylpropanoyl-CoA. 3-Methyl-2-oxobutanoic acid + CoA + NAD+ <=> 2-Methylpropanoyl-CoA + CO2 + NADH + H+ (R01210, EC 1.2.1.25). Catalysed by 2-oxoisovalerate dehydrogenase E1 component subunit alpha: Len3610_06375; 2-oxoisovalerate dehydrogenase E1 component subunit beta: Len3610_06370; dihydrolipoyl dehydrogenase: lpdA; 2-oxoisovalerate dehydrogenase E2 component (dihydrolipoyl transacylase): Len3610_06365.
(S)-3-Methyl-2-oxopentanoic acid => (S)-2-Methylbutanoyl-CoA. (S)-3-Methyl-2-oxopentanoic acid + CoA + NAD+ <=> (S)-2-Methylbutanoyl-CoA + CO2 + NADH + H+ (R03171, EC 1.2.1.25). Catalysed by 2-oxoisovalerate dehydrogenase E1 component subunit alpha: Len3610_06375; 2-oxoisovalerate dehydrogenase E1 component subunit beta: Len3610_06370; dihydrolipoyl dehydrogenase: lpdA; 2-oxoisovalerate dehydrogenase E2 component (dihydrolipoyl transacylase): Len3610_06365.
Oxaloacetate <=> L-Aspartate. L-Aspartate + 2-Oxoglutarate <=> Oxaloacetate + L-Glutamate (R00355, EC 2.6.1.1). Catalysed by aspartate aminotransferase: Len3610_05780.
alpha-Isopropylmalate => (2R,3S)-3-Isopropylmalate. (2R,3S)-3-Isopropylmalate <=> alpha-Isopropylmalate (R10170, EC 4.2.1.33). Catalysed by 3-isopropylmalate/(R)-2-methylmalate dehydratase large subunit: leuC; 3-isopropylmalate/(R)-2-methylmalate dehydratase small subunit: leuD.
(2R,3S)-3-Isopropylmalate => 4-Methyl-2-oxopentanoate. (2R,3S)-3-Isopropylmalate + NAD+ <=> 4-Methyl-2-oxopentanoate + CO2 + NADH + H+ (R10052, EC 1.1.1.85). Catalysed by 3-isopropylmalate dehydrogenase: leuB.
4-Methyl-2-oxopentanoate => 3-Methylbutanoyl-CoA. 4-Methyl-2-oxopentanoate + CoA + NAD+ <=> 3-Methylbutanoyl-CoA + CO2 + NADH + H+ (R01651, EC 1.2.1.25). Catalysed by 2-oxoisovalerate dehydrogenase E1 component subunit alpha: Len3610_06375; 2-oxoisovalerate dehydrogenase E1 component subunit beta: Len3610_06370; dihydrolipoyl dehydrogenase: lpdA; 2-oxoisovalerate dehydrogenase E2 component (dihydrolipoyl transacylase): Len3610_06365.
2-(2'-Methylthio)ethylmalic acid <=> 3-(2'-Methylthio)ethylmalic acid (R08620, EC 4.2.1.170). Catalysed by 3-isopropylmalate/(R)-2-methylmalate dehydratase large subunit: leuC.
2-(3'-Methylthio)propylmalic acid <=> 3-(3'-Methylthio)propylmalic acid (R08624, EC 4.2.1.170). Catalysed by 3-isopropylmalate/(R)-2-methylmalate dehydratase large subunit: leuC.
2-(4'-Methylthio)butylmalic acid <=> 3-(4'-Methylthio)butylmalic acid (R08628, EC 4.2.1.170). Catalysed by 3-isopropylmalate/(R)-2-methylmalate dehydratase large subunit: leuC.
2-(5'-Methylthio)pentylmalic acid <=> 3-(5'-Methylthio)pentylmalic acid (R08634, EC 4.2.1.170). Catalysed by 3-isopropylmalate/(R)-2-methylmalate dehydratase large subunit: leuC.
2-(6'-Methylthio)hexylmalic acid <=> 3-(6'-Methylthio)hexylmalic acid (R08641, EC 4.2.1.170). Catalysed by 3-isopropylmalate/(R)-2-methylmalate dehydratase large subunit: leuC.
2-(7'-Methylthio)heptylmalic acid <=> 3-(7'-Methylthio)heptylmalic acid (R08645, EC 4.2.1.170). Catalysed by 3-isopropylmalate/(R)-2-methylmalate dehydratase large subunit: leuC.

The pathway described above: 2-Oxocarboxylic acid metabolism - Lentibacillus sp. CBA3610
KEGG pathway lex01210
Class: Pathway map

2-Oxocarboxylic acids, also called 2-oxo acids and alpha-keto acids, are the most elementary set of metabolites that includes pyruvate (2-oxopropanoate), 2-oxobutanoate, oxaloacetate (2-oxosuccinate) and 2-oxoglutarate. This diagram illustrates the architecture of chain extension and modification reaction modules for 2-oxocarboxylic acids. The chain extension module RM001 is a tricarboxylic pathway where acetyl-CoA derived carbon is used to extend the chain length by one. The chain modification modules RM002 (including RM032) and RM033, together with a reductive amination step (RC00006 or RC00036), generate basic and branched-chain amino acids, respectively. The modification module RM030 is used in the biosynthesis of glucosinolates, a class of plant secondary metabolites, for conversion to oxime followed by addition of thio-glucose moiety. Furthermore, the chain extension from 2-oxoadipate to 2-oxosuberate is followed by coenzyme B biosynthesis in methonogenic archaea.

Modules complete in this genome
Valine/isoleucine biosynthesis, pyruvate => valine / 2-oxobutanoate => isoleucine (M00019)
Citrate cycle, first carbon oxidation, oxaloacetate => 2-oxoglutarate (M00010)
Citrate cycle, second carbon oxidation, 2-oxoglutarate => oxaloacetate (M00011)
Leucine biosynthesis, 2-oxoisovalerate => 2-oxoisocaproate (M00432)
